One subsystem of Lactobacillus rhamnosus Lc 705 (Tjmoutinho/Lactobacillus), a genome-scale metabolic model of Lacticaseibacillus rhamnosus Lc 705: 7 reactions and 3 genes.
The model file names no subsystems; reactions are grouped by the subsystem or pathway that their identifiers have in BiGG, VMH, KEGG or MetaCyc, so a group may be only a fragment of its pathway.

1. rxn04723, EC 1.2.1.-
   H2O + NAD + 3-Methylsalicylaldehyde <-> NADH + 2 H+ + 3-Methylsalicylate  (cytosol)
   Genes: 568704_._3_._peg_._97

2. (2-naphthyl)methanol:NAD+ oxidoreductase, EC 1.1.1.1
   NAD + (2-Naphthyl)methanol <-> NADH + H+ + 2-Naphthaldehyde  (cytosol)
   Genes: 568704_._3_._peg_._2474 or 568704_._3_._peg_._699

3. rxn04737, EC 1.2.1.-
   H2O + NAD + 2-Naphthaldehyde <-> NADH + 2 H+ + 2-Naphthoic acid  (cytosol)
   Genes: 568704_._3_._peg_._97

4. salicylaldehyde:NAD+ oxidoreductase, EC 1.2.1.-, 1.2.1.65
   H2O + NAD + Salicylaldehyde <-> NADH + 2 H+ + SALC  (cytosol)
   Genes: 568704_._3_._peg_._97

5. 1-hydroxymethylnaphthalene:NAD+ oxidoreductase, EC 1.1.1.1
   NAD + 1-Naphthalenemethanol <-> NADH + H+ + 1-Naphthaldehyde  (cytosol)
   Genes: 568704_._3_._peg_._2474 or 568704_._3_._peg_._699

6. rxn04727, EC 1.2.1.-
   H2O + NAD + 1-Naphthaldehyde <-> NADH + 2 H+ + 1-Naphthoic acid  (cytosol)
   Genes: 568704_._3_._peg_._97

7. rxn04744, EC 1.2.1.-
   H2O + NAD + 4-Hydroxymethylsalicylaldehyde <-> NADH + 2 H+ + 4-Hydroxymethylsalicylate  (cytosol)
   Genes: 568704_._3_._peg_._97

Subsystem: Naphthalene degradation